One subsystem of bg11-EX_photon_e127.48-EX_fe2_e6.61eminus05-EX_fe3_e6.02eminus05-no_Fe_30Context_Model (extrevaro/e-merlin), a genome-scale metabolic model of an organism or community that the file does not name: 3 reactions and 6 genes.
The model file names no subsystems; reactions are grouped by the subsystem or pathway that their identifiers have in BiGG, VMH, KEGG or MetaCyc, so a group may be only a fragment of its pathway.

reaction | equation | compartment | EC | gene rule | PMID
Glycerate kinase | ATP C10H12N5O13P3 + (R)-Glycerate → ADP C10H12N5O10P2 + H+ + 3-Phospho-D-glycerate | cytosol | 2.7.1.31 | SGL_RS06360 | -
Glycolate dehydrogenase (NAD) | NAD+ + Glycolate C2H3O3 → H+ + NADH + Glyoxylate | cytosol | 1.1.1.26, 1.1.1.29, 1.1.1.79 | (SGL_RS03315 and SGL_RS04800 and SGL_RS09800) or (SGL_RS03315 and SGL_RS04800 and SGL_RS13765) | -
Glyoxalate carboligase | H+ + 2 Glyoxylate → CO2 + 2-Hydroxy-3-oxopropanoate | cytosol | 4.1.1.47 | SGL_RS09150 | -

Subsystem: Glyoxylate Metabolism